# Selenocompound metabolism - Bacillus sp. SDLI1
KEGG pathway bacs00450
Organism: Bacillus sp. SDLI1 (Prokaryotes > Bacteria > Bacilli > Bacillus)
The steps and any description are KEGG's general ones. This genome's genes are matched to them by orthology.
Class: Metabolism > Metabolism of other amino acids

Reactions
* L-Selenocysteine => L-Alanine + Hydrogen selenide. L-Selenocysteine + Reduced acceptor <=> Hydrogen selenide + L-Alanine + Acceptor (R03599, EC 4.4.1.16). Catalysed by cysteine desulfurase / selenocysteine lyase: AUL54_14705.
* Selenate => Adenylyl selenate. ATP + Selenate <=> Diphosphate + Adenylyl selenate (R04929, EC 2.7.7.4). Catalysed by sulfate adenylyltransferase: sat (AUL54_02835).
* L-Selenocysteine => L-Selenocystathionine. O-Phosphorylhomoserine + L-Selenocysteine <=> L-Selenocystathionine + Orthophosphate (R04944, EC 2.5.1.48). Catalysed by cystathionine gamma-synthase: AUL54_04670.
* L-Selenocystathionine => Selenohomocysteine. L-Selenocystathionine + H2O <=> Selenohomocysteine + Ammonia + Pyruvate (R04941, EC 4.4.1.13). Catalysed by cysteine-S-conjugate beta-lyase: AUL54_04665; cysteine-S-conjugate beta-lyase: AUL54_15445.
* Selenohomocysteine => L-Selenomethionine. Selenohomocysteine + 5-Methyltetrahydropteroyltri-L-glutamate <=> L-Selenomethionine + Tetrahydropteroyltri-L-glutamate (R09365, EC 2.1.1.13, 2.1.1.14). Catalysed by 5-methyltetrahydropteroyltriglutamate--homocysteine methyltransferase: AUL54_04010; methionine synthase / methylenetetrahydrofolate reductase (NADH): AUL54_05095.
* L-Selenomethionine => Selenomethionyl-tRNA(Met). ATP + L-Selenomethionine + tRNA(Met) <=> AMP + Diphosphate + Selenomethionyl-tRNA(Met) (R04773, EC 6.1.1.10). Catalysed by methionyl-tRNA synthetase: AUL54_10510.
* L-Selenocysteine => L-Selenocystathionine. O-Succinyl-L-homoserine + L-Selenocysteine <=> L-Selenocystathionine + Succinate (R04946, EC 2.5.1.48). Catalysed by cystathionine gamma-synthase: AUL54_04670.
* Selenite => Hydrogen selenide. Hydrogen selenide + 3 NADP+ + 3 H2O <=> Selenite + 3 NADPH + 5 H+ (R03596, EC 1.8.1.9). Catalysed by thioredoxin reductase (NADPH): AUL54_13605.
* Methylselenic acid => Methaneselenol. 2 NADPH + 2 H+ + Methylselenic acid <=> 2 NADP+ + 2 H2O + Methaneselenol (R09372, EC 1.8.1.9). Catalysed by thioredoxin reductase (NADPH): AUL54_13605.
